Pathway: Metabolic pathways - Peromyscus maniculatus bairdii (prairie deer mouse) (part 5 of 12)
KEGG pathway pmav01100
Organism: Peromyscus maniculatus bairdii (prairie deer mouse) (Eukaryotes > Animals > Mammals > Rodents)
Genes are placed on KEGG's reference pathway by orthology. The organism may not use every step.
Only part of this genome's gene assignments is listed here.

[O-glycan biosynthesis, mannose type (core M3) (module M00872, partly present)]
7. (GalNAc)1 (GlcNAc)1 (Man)1 (Rib-ol)1 (P)2 (Ser/Thr)1 <=> (GalNAc)1 (GlcNAc)1 (Man)1 (Rib-ol)2 (P)3 (Ser/Thr)1. G13093 + CDP-ribitol <=> G13094 + CMP (R12295, EC 2.7.8.-). Catalysed by fukutin-related protein: Fkrp (102927966).
8. (GalNAc)1 (GlcNAc)1 (Man)1 (Rib-ol)2 (P)3 (Ser/Thr)1 <=> (GalNAc)1 (GlcNAc)1 (Man)1 (Rib-ol)2 (Xyl)1 (P)3 (Ser/Thr)1. UDP-D-xylose + G13094 <=> UDP + G13095 (R12244, EC 2.4.2.61). Catalysed by alpha-dystroglycan beta1,4-xylosyltransferase: Rxylt1 (102911351).
9. (GalNAc)1 (GlcNAc)1 (Man)1 (Rib-ol)2 (Xyl)1 (P)3 (Ser/Thr)1 <=> (GalNAc)1 (GlcA)1 (GlcNAc)1 (Man)1 (Rib-ol)2 (Xyl)1 (P)3 (Ser/Thr)1. G13095 + UDP-D-glucuronate <=> G13096 + UDP (R12296, EC 2.4.1.-). Catalysed by beta-1,4-glucuronyltransferase 1: B4gat1 (102923008).
10. (GalNAc)1 (GlcA)1 (GlcNAc)1 (Man)1 (Rib-ol)2 (Xyl)1 (P)3 (Ser/Thr)1 <=> (GalNAc)1 (GlcA)1 (GlcNAc)1 (Man)1 (Rib-ol)2 (Xyl)2 (P)3 (Ser/Thr)1. G13096 + UDP-D-xylose <=> G13097 + UDP (R12297, EC 2.4.2.-). Catalysed by glycosyltransferase-like protein LARGE: Large2 (102921114), Large1 (102924202).
11. (GalNAc)1 (GlcA)1 (GlcNAc)1 (Man)1 (Rib-ol)2 (Xyl)2 (P)3 (Ser/Thr)1 <=> (GalNAc)1 (GlcA)2 (GlcNAc)1 (Man)1 (Rib-ol)2 (Xyl)2 (P)3 (Ser/Thr)1. G13097 + UDP-D-glucuronate <=> G13098 + UDP (R12298, EC 2.4.1.-). Catalysed by glycosyltransferase-like protein LARGE: Large2, Large1.

[Photorespiration (module M00532, partly present)]
1. D-Ribulose 1,5-bisphosphate <=> 2-Phosphoglycolate + 3-Phospho-D-glycerate. Reaction R03140.
2. 2-Phosphoglycolate <=> Glycolate. 2-Phosphoglycolate + H2O <=> Glycolate + Orthophosphate (R01334, EC 3.1.3.18). Catalysed by phosphoglycolate phosphatase: Pgp (102903908).
3. Glycolate + Oxygen <=> Glyoxylate + Hydrogen peroxide (R00475, EC 1.1.3.15). Catalysed by (S)-2-hydroxy-acid oxidase: Hao1 (102922787), 143273932.
4. Hydrogen peroxide => Oxygen. 2 Hydrogen peroxide <=> Oxygen + 2 H2O (R00009, EC 1.11.1.6). Catalysed by catalase: Cat (102906934).
5. From the product of step 3: Glyoxylate + L-Glutamate <=> 2-Oxoglutarate + Glycine. Glycine + 2-Oxoglutarate <=> Glyoxylate + L-Glutamate (R00372, EC 2.6.1.44). Catalysed by alanine-glyoxylate transaminase / (R)-3-amino-2-methylpropionate-pyruvate transaminase: Agxt2 (102916878); alanine-glyoxylate transaminase / serine-glyoxylate transaminase / serine-pyruvate transaminase: Agxt (102920970).
* Alternative to step 5: Glyoxylate <=> Glycine. L-Alanine + Glyoxylate <=> Pyruvate + Glycine (R00369, EC 2.6.1.44). Catalysed by alanine-glyoxylate transaminase / (R)-3-amino-2-methylpropionate-pyruvate transaminase: Agxt2; alanine-glyoxylate transaminase / serine-glyoxylate transaminase / serine-pyruvate transaminase: Agxt.
6. Glycine <=> L-Serine. 5,10-Methylenetetrahydrofolate + Glycine + H2O <=> Tetrahydrofolate + L-Serine (R00945, EC 2.1.2.1). Catalysed by glycine hydroxymethyltransferase: Shmt1 (102912836), Shmt2 (102920590).
7. L-Serine + Glyoxylate <=> Hydroxypyruvate + Glycine (R00588, EC 2.6.1.45). Catalysed by alanine-glyoxylate transaminase / serine-glyoxylate transaminase / serine-pyruvate transaminase: Agxt.
8. Hydroxypyruvate <=> D-Glycerate. D-Glycerate + NAD+ <=> Hydroxypyruvate + NADH + H+ (R01388, EC 1.1.1.81). Catalysed by glyoxylate/hydroxypyruvate reductase: Grhpr (102927143). Alternatively: D-Glycerate + NADP+ <=> Hydroxypyruvate + NADPH + H+ (R01392, EC 1.1.1.79, 1.1.1.81). Catalysed by glyoxylate/hydroxypyruvate reductase: Grhpr.
9. D-Glycerate <=> 3-Phospho-D-glycerate. Reaction R01514.
10. From the product of step 7: Glycine <=> Ammonia. Glycine + Tetrahydrofolate + NAD+ <=> 5,10-Methylenetetrahydrofolate + Ammonia + CO2 + NADH + H+ (R01221, EC 1.4.1.27). Catalysed by dihydrolipoyl dehydrogenase: Dld; glycine cleavage system T protein (aminomethyltransferase): Amt (102922051); glycine cleavage system H protein: Gcsh (102921659).

[Tetrahydrofolate biosynthesis, GTP => THF (module M00126, partly present)]
1. GTP <=> Formamidopyrimidine nucleoside triphosphate. GTP + H2O <=> Formamidopyrimidine nucleoside triphosphate (R00428, EC 3.5.4.16). Catalysed by GTP cyclohydrolase IA: Gch1 (102914365).
2. Formamidopyrimidine nucleoside triphosphate <=> 2,5-Diaminopyrimidine nucleoside triphosphate. Formamidopyrimidine nucleoside triphosphate + H2O <=> 2,5-Diaminopyrimidine nucleoside triphosphate + Formate (R05046, EC 3.5.4.16). Catalysed by GTP cyclohydrolase IA: Gch1.
3. 2,5-Diaminopyrimidine nucleoside triphosphate <=> 2,5-Diamino-6-(5'-triphosphoryl-3',4'-trihydroxy-2'-oxopentyl)-amino-4-oxopyrimidine (R05048, EC 3.5.4.16). Catalysed by GTP cyclohydrolase IA: Gch1.
4. 2,5-Diamino-6-(5'-triphosphoryl-3',4'-trihydroxy-2'-oxopentyl)-amino-4-oxopyrimidine <=> 7,8-Dihydroneopterin 3'-triphosphate. 7,8-Dihydroneopterin 3'-triphosphate + H2O <=> 2,5-Diamino-6-(5'-triphosphoryl-3',4'-trihydroxy-2'-oxopentyl)-amino-4-oxopyrimidine (R04639, EC 3.5.4.16). Catalysed by GTP cyclohydrolase IA: Gch1.
5. 7,8-Dihydroneopterin 3'-triphosphate <=> Dihydroneopterin phosphate. Reaction R04638.
6. Dihydroneopterin phosphate <=> 7,8-Dihydroneopterin. Reaction R04621.
* Alternative to steps 5-6: 7,8-Dihydroneopterin 3'-triphosphate <=> 7,8-Dihydroneopterin. 7,8-Dihydroneopterin 3'-triphosphate + 3 H2O <=> 7,8-Dihydroneopterin + 3 Orthophosphate (R04620, EC 3.1.3.1). Catalysed by alkaline phosphatase: 102924651.
7. 7,8-Dihydroneopterin <=> 6-(Hydroxymethyl)-7,8-dihydropterin. Reaction R03504.
8. 6-(Hydroxymethyl)-7,8-dihydropterin <=> 6-Hydroxymethyl-7,8-dihydropterin diphosphate. Reaction R03503.
9. From the product of step 7: 6-(Hydroxymethyl)-7,8-dihydropterin <=> Dihydropteroate. Reaction R03066.
10. From the product of step 8: 6-Hydroxymethyl-7,8-dihydropterin diphosphate <=> Dihydropteroate. Reaction R03067.
11. Dihydropteroate <=> Dihydrofolate. ATP + Dihydropteroate + L-Glutamate <=> ADP + Orthophosphate + Dihydrofolate (R02237, EC 6.3.2.17). Catalysed by folylpolyglutamate synthase: Fpgs (102909508).
12. Dihydrofolate <=> Tetrahydrofolate. Tetrahydrofolate + NAD+ <=> Dihydrofolate + NADH + H+ (R00936, EC 1.5.1.3). Catalysed by dihydrofolate reductase: Dhfr (102918883). Alternatively: Tetrahydrofolate + NADP+ <=> Dihydrofolate + NADPH + H+ (R00939, EC 1.5.1.3). Catalysed by dihydrofolate reductase: Dhfr.

[Methionine salvage pathway (module M00034, partly present)]
1. L-Methionine <=> S-Adenosyl-L-methionine. Reaction R00177 (Mat2a, Mat2b, Mat1a), as in step 1 of module M00035.
2. S-Adenosyl-L-methionine <=> S-Adenosylmethioninamine. S-Adenosyl-L-methionine + H+ <=> S-Adenosylmethioninamine + CO2 (R00178, EC 4.1.1.50). Catalysed by S-adenosylmethionine decarboxylase: 102909296.
3. S-Adenosylmethioninamine <=> 5'-Methylthioadenosine. Reaction R01920.
4. 5'-Methylthioadenosine <=> 5-Methylthio-D-ribose. Reaction R01401.
5. 5-Methylthio-D-ribose <=> S-Methyl-5-thio-D-ribose 1-phosphate. Reaction R04143.
* Alternative to steps 4-5: 5'-Methylthioadenosine <=> S-Methyl-5-thio-D-ribose 1-phosphate. 5'-Methylthioadenosine + Orthophosphate <=> Adenine + S-Methyl-5-thio-D-ribose 1-phosphate (R01402, EC 2.4.2.28). Catalysed by 5'-methylthioadenosine phosphorylase: Mtap (102922327).
6. S-Methyl-5-thio-D-ribose 1-phosphate <=> S-Methyl-5-thio-D-ribulose 1-phosphate (R04420, EC 5.3.1.23). Catalysed by methylthioribose-1-phosphate isomerase: Mri1 (102910824).
7. S-Methyl-5-thio-D-ribulose 1-phosphate <=> 2,3-Diketo-5-methylthiopentyl-1-phosphate. S-Methyl-5-thio-D-ribulose 1-phosphate <=> 2,3-Diketo-5-methylthiopentyl-1-phosphate + H2O (R07392, EC 4.2.1.109). Catalysed by methylthioribulose-1-phosphate dehydratase: Apip (102908250).
8. 2,3-Diketo-5-methylthiopentyl-1-phosphate <=> 2-Hydroxy-3-keto-5-methylthiopentenyl-1-phosphate. Reaction R07393.
9. 2-Hydroxy-3-keto-5-methylthiopentenyl-1-phosphate <=> 1,2-Dihydroxy-5-(methylthio)pent-1-en-3-one. Reaction R07394.
* Alternative to steps 8-9: 2,3-Diketo-5-methylthiopentyl-1-phosphate <=> 1,2-Dihydroxy-5-(methylthio)pent-1-en-3-one. 2,3-Diketo-5-methylthiopentyl-1-phosphate + H2O <=> 1,2-Dihydroxy-5-(methylthio)pent-1-en-3-one + Orthophosphate (R07395, EC 3.1.3.77). Catalysed by enolase-phosphatase E1: Enoph1 (102908530).
10. 1,2-Dihydroxy-5-(methylthio)pent-1-en-3-one <=> 4-Methylthio-2-oxobutanoic acid. 1,2-Dihydroxy-5-(methylthio)pent-1-en-3-one + Oxygen <=> 4-Methylthio-2-oxobutanoic acid + Formate (R07364, EC 1.13.11.54). Catalysed by 1,2-dihydroxy-3-keto-5-methylthiopentene dioxygenase: Adi1 (102908180).
11. 4-Methylthio-2-oxobutanoic acid <=> L-Methionine. 4-Methylthio-2-oxobutanoic acid + L-Glutamate <=> L-Methionine + 2-Oxoglutarate (R07396, EC 2.6.1.5). Catalysed by tyrosine aminotransferase: Tat (102908098).

[Adenine ribonucleotide degradation, AMP => Urate (module M00958, partly present)]
1. AMP <=> IMP. AMP + H2O <=> IMP + Ammonia (R00181, EC 3.5.4.6). Catalysed by AMP deaminase: Ampd1 (102902808), Ampd2 (102902904), Ampd3 (102925992).
2. IMP <=> Inosine. IMP + H2O <=> Inosine + Orthophosphate (R01126, EC 3.1.3.5). Catalysed by 5'-nucleotidase: Nt5c (102903565), Nt5c1a (102909027), Nt5c1b (102913615), Nt5c2 (102914040), Nt5m (102919452), 102924138; 5'-nucleotidase: Nt5e (102913307).
3. From the substrate of step 1: AMP <=> Adenosine. AMP + H2O <=> Adenosine + Orthophosphate (R00183, EC 3.1.3.5). Catalysed by 5'-nucleotidase: Nt5c, Nt5c1a, Nt5c1b, Nt5c2, Nt5m, 102924138; 5'-nucleotidase: Nt5e.
4. Adenosine <=> Inosine. Adenosine + H2O <=> Inosine + Ammonia (R01560, EC 3.5.4.4). Catalysed by adenosine deaminase: Ada (102903458).
5. Inosine <=> Hypoxanthine. Reaction R01863.
6. Hypoxanthine <=> Xanthine. Hypoxanthine + NAD+ + H2O <=> Xanthine + NADH + H+ (R01768, EC 1.17.1.4). Catalysed by xanthine dehydrogenase/oxidase: Xdh (102915304). Alternatively: Hypoxanthine + Oxygen + H2O <=> Xanthine + Hydrogen peroxide (R01769, EC 1.17.3.2). Catalysed by xanthine dehydrogenase/oxidase: Xdh.
7. Xanthine <=> Urate. Xanthine + NAD+ + H2O <=> Urate + NADH + H+ (R02103, EC 1.17.1.4). Catalysed by xanthine dehydrogenase/oxidase: Xdh. Alternatively: Xanthine + H2O + Oxygen <=> Urate + Hydrogen peroxide (R02107, EC 1.17.3.2). Catalysed by xanthine dehydrogenase/oxidase: Xdh.

[GPI-anchor biosynthesis, core oligosaccharide (module M00065, partly present)]
1. 1-Phosphatidyl-D-myo-inositol <=> (GlcNAc)1 (Ino-P)1. UDP-N-acetyl-D-glucosamine + 1-Phosphatidyl-D-myo-inositol <=> UDP + G00143 (R05916, EC 2.4.1.198). Catalysed by phosphatidylinositol N-acetylglucosaminyltransferase subunit A: Piga (102913037); phosphatidylinositol N-acetylglucosaminyltransferase subunit H: Pigh (102914083); phosphatidylinositol N-acetylglucosaminyltransferase subunit C: Pigc (102928088); phosphatidylinositol N-acetylglucosaminyltransferase subunit Q: Pigq (102924011); phosphatidylinositol N-acetylglucosaminyltransferase subunit P: Pigp (102906927); dolichol phosphate-mannose biosynthesis regulatory protein: Dpm2 (102906622); phosphatidylinositol N-acetylglucosaminyltransferase subunit Y: Pigy (102915272).
2. (GlcNAc)1 (Ino-P)1 <=> (GlcN)1 (Ino-P)1. G00143 + H2O <=> G00144 + Acetate (R05917, EC 3.5.1.89). Catalysed by N-acetylglucosaminylphosphatidylinositol deacetylase: Pigl (102927686).
3. (GlcN)1 (Ino-P)1 <=> (GlcN)1 (Ino(acyl)-P)1. Reaction R05918.
4. (GlcN)1 (Ino(acyl)-P)1 <=> (GlcN)1 (Ino(acyl)-P)1 (Man)1. Dolichyl phosphate D-mannose + G00145 <=> Dolichyl phosphate + G00146 (R05919, EC 2.4.1.-). Catalysed by GPI mannosyltransferase 1 subunit M: Pigm (102903141).
5. (GlcN)1 (Ino(acyl)-P)1 (Man)1 <=> (GlcN)1 (Ino(acyl)-P)1 (Man)2. G00146 + Dolichyl phosphate D-mannose <=> G13128 + Dolichyl phosphate (R12350, EC 2.4.1.-). Catalysed by GPI mannosyltransferase 2: Pigv (102908009).
6. (GlcN)1 (Ino(acyl)-P)1 (Man)2 <=> (GlcN)1 (Ino(acyl)-P)1 (Man)2 (EtN)1 (P)1. G13128 + Phosphatidylethanolamine <=> G00148 + 1,2-Diacyl-sn-glycerol (R12351, EC 2.7.-.-). Catalysed by GPI ethanolamine phosphate transferase 1: Pign (102920180).
7. (GlcN)1 (Ino(acyl)-P)1 (Man)2 (EtN)1 (P)1 <=> (GlcN)1 (Ino(acyl)-P)1 (Man)3 (EtN)1 (P)1. Reaction R05922.
8. (GlcN)1 (Ino(acyl)-P)1 (Man)3 (EtN)1 (P)1 <=> (GlcN)1 (Ino(acyl)-P)1 (Man)3 (EtN)2 (P)2. Phosphatidylethanolamine + G00149 <=> 1,2-Diacyl-sn-glycerol + G13044 (R08107, EC 2.7.-.-). Catalysed by GPI ethanolamine phosphate transferase 2/3 subunit F: Pigf (102924257).
9. (GlcN)1 (Ino(acyl)-P)1 (Man)3 (EtN)2 (P)2 <=> (GlcN)1 (Ino(acyl)-P)1 (Man)3 (EtN)3 (P)3. Phosphatidylethanolamine + G13044 <=> 1,2-Diacyl-sn-glycerol + G13152 (R12702, EC 2.7.-.-). Catalysed by GPI ethanolamine phosphate transferase 2/3 subunit F: Pigf; ethanolamine phosphate transferase 2 subunit G: Pigg (102908893).

[Heparan sulfate degradation (module M00078, partly present)]
1. Heparan sulfate <=> (GlcA)2 (GlcN)1 (GlcNAc)1 (LIdoA)1 (S)4. Heparan sulfate + H2O <=> Heparan sulfate + G13034 (R07811, EC 3.2.1.166, 3.2.1.-). Catalysed by heparanase: Hpse (102913374); heparanase 2: Hpse2 (102922726).
2. (GlcA)2 (GlcN)1 (GlcNAc)1 (LIdoA)1 (S)4 <=> (GlcA)2 (GlcN)1 (GlcNAc)1 (LIdoA)1 (S)3. G13034 + H2O <=> G13035 + Sulfate (R07812, EC 3.1.6.13). Catalysed by iduronate 2-sulfatase: Ids.
3. (GlcA)2 (GlcN)1 (GlcNAc)1 (LIdoA)1 (S)3 <=> (GlcA)2 (GlcN)1 (GlcNAc)1 (S)3. G13035 + H2O <=> G13036 + L-Iduronic acid (R07813, EC 3.2.1.76). Catalysed by L-iduronidase: Idua.
4. (GlcA)2 (GlcN)1 (GlcNAc)1 (S)3 <=> (GlcA)2 (GlcN)1 (GlcNAc)1 (S)2. Reaction R07814.
5. (GlcA)2 (GlcN)1 (GlcNAc)1 (S)2 <=> (GlcA)2 (GlcNAc)2 (S)2. Acetyl-CoA + G13037 <=> CoA + G13038 (R07815, EC 2.3.1.78). Catalysed by heparan-alpha-glucosaminide N-acetyltransferase: Hgsnat (102916528).
6. (GlcA)2 (GlcNAc)2 (S)2 <=> (GlcA)2 (GlcNAc)1 (S)2. G13038 + H2O <=> G13039 + N-Acetyl-D-glucosamine (R07816, EC 3.2.1.50). Catalysed by alpha-N-acetylglucosaminidase: Naglu (102902958).
7. (GlcA)2 (GlcNAc)1 (S)2 <=> (GlcA)2 (GlcNAc)1 (S)1. Reaction R07817.
8. (GlcA)2 (GlcNAc)1 (S)1 <=> (GlcA)1 (GlcNAc)1 (S)1. G13040 + H2O <=> G09660 + D-Glucuronate (R07818, EC 3.2.1.31). Catalysed by beta-glucuronidase: Gusb.
9. (GlcA)1 (GlcNAc)1 (S)1 <=> (GlcA)1 (GlcNAc)1. G09660 + H2O <=> G02632 + Sulfate (R07819, EC 3.1.6.14). Catalysed by N-acetylglucosamine-6-sulfatase: Gns.

[De novo pyrimidine biosynthesis, glutamine (+ PRPP) => UMP (module M00051, partly present)]
1. L-Glutamine <=> Carbamoyl phosphate. 2 ATP + L-Glutamine + HCO3- + H2O <=> 2 ADP + Orthophosphate + L-Glutamate + Carbamoyl phosphate (R00575, EC 6.3.5.5). Catalysed by carbamoyl-phosphate synthase / aspartate carbamoyltransferase / dihydroorotase: Cad (102925768).
2. Carbamoyl phosphate <=> N-Carbamoyl-L-aspartate. Carbamoyl phosphate + L-Aspartate <=> Orthophosphate + N-Carbamoyl-L-aspartate (R01397, EC 2.1.3.2). Catalysed by carbamoyl-phosphate synthase / aspartate carbamoyltransferase / dihydroorotase: Cad.
3. N-Carbamoyl-L-aspartate <=> (S)-Dihydroorotate. (S)-Dihydroorotate + H2O <=> N-Carbamoyl-L-aspartate (R01993, EC 3.5.2.3). Catalysed by carbamoyl-phosphate synthase / aspartate carbamoyltransferase / dihydroorotase: Cad.
4. (S)-Dihydroorotate <=> Orotate. (S)-Dihydroorotate + Quinone <=> Orotate + Hydroquinone (R01868, EC 1.3.5.2). Catalysed by dihydroorotate dehydrogenase: Dhodh (102911544).
5. Orotate + 5-Phospho-alpha-D-ribose 1-diphosphate <=> Orotidine 5'-phosphate. Orotidine 5'-phosphate + Diphosphate <=> Orotate + 5-Phospho-alpha-D-ribose 1-diphosphate (R01870, EC 2.4.2.10). Catalysed by uridine monophosphate synthetase: Umps (102913153).
6. Orotidine 5'-phosphate <=> UMP. Orotidine 5'-phosphate <=> UMP + CO2 (R00965, EC 4.1.1.23). Catalysed by uridine monophosphate synthetase: Umps.

[Malonate semialdehyde pathway, propanoyl-CoA => acetyl-CoA (module M00013, partly present)]
1. Propanoyl-CoA <=> Propenoyl-CoA. Electron-transferring flavoprotein + Propanoyl-CoA <=> Reduced electron-transferring flavoprotein + Propenoyl-CoA (R04432, EC 1.3.8.1). Catalysed by butyryl-CoA dehydrogenase: Acads. Alternatively: Propanoyl-CoA + Oxygen <=> Propenoyl-CoA + Hydrogen peroxide (R12356, EC 1.3.3.6). Catalysed by acyl-CoA oxidase: Acox1, Acox3.
2. Propenoyl-CoA <=> 3-Hydroxypropionyl-CoA. 3-Hydroxypropionyl-CoA <=> Propenoyl-CoA + H2O (R03045, EC 4.2.1.17). Catalysed by enoyl-CoA hydratase: Echs1; enoyl-CoA hydratase / 3-hydroxyacyl-CoA dehydrogenase / 3,2-trans-enoyl-CoA isomerase: Ehhadh; enoyl-CoA hydratase / long-chain 3-hydroxyacyl-CoA dehydrogenase: Hadha.
3. 3-Hydroxypropionyl-CoA <=> 3-Hydroxypropanoate. 3-Hydroxypropanoate + CoA <=> 3-Hydroxypropionyl-CoA + H2O (R03158, EC 3.1.2.4). Catalysed by 3-hydroxyisobutyryl-CoA hydrolase: Hibch (102912531).
4. 3-Hydroxypropanoate <=> 3-Oxopropanoate. Reaction R01608.
5. 3-Oxopropanoate <=> Acetyl-CoA. 3-Oxopropanoate + CoA + NAD+ <=> Acetyl-CoA + CO2 + NADH + H+ (R00705, EC 1.2.1.18, 1.2.1.27). Catalysed by malonate-semialdehyde dehydrogenase (acetylating) / methylmalonate-semialdehyde dehydrogenase: Aldh6a1 (102926931). Alternatively: 3-Oxopropanoate + CoA + NADP+ <=> Acetyl-CoA + CO2 + NADPH + H+ (R00706, EC 1.2.1.18). Catalysed by malonate-semialdehyde dehydrogenase (acetylating) / methylmalonate-semialdehyde dehydrogenase: Aldh6a1.

[Heme biosynthesis, bacteria, glutamyl-tRNA => coproporphyrin III => heme (module M00926, partly present)]
1. L-Glutamyl-tRNA(Glu) <=> (S)-4-Amino-5-oxopentanoate. Reaction R04109.
2. (S)-4-Amino-5-oxopentanoate <=> 5-Aminolevulinate. Reaction R02272.
3. 5-Aminolevulinate <=> Porphobilinogen. Reaction R00036 (Alad), as in step 2 of module M00868.
4. Porphobilinogen <=> Hydroxymethylbilane. Reaction R00084 (Hmbs), as in step 3 of module M00868.
5. Hydroxymethylbilane <=> Uroporphyrinogen III. Reaction R03165 (Uros), as in step 4 of module M00868.
6. Uroporphyrinogen III <=> Coproporphyrinogen III. Reaction R03197 (Urod), as in step 5 of module M00868.
7. Coproporphyrinogen III <=> Coproporphyrin III. Coproporphyrinogen III + 3 Oxygen <=> Coproporphyrin III + 3 Hydrogen peroxide (R04178, EC 1.3.3.15). Catalysed by protoporphyrinogen/coproporphyrinogen III oxidase: Ppox.
8. Coproporphyrin III <=> Fe-coproporphyrin III. Fe-coproporphyrin III + 2 H+ <=> Coproporphyrin III + Fe2+ (R11329, EC 4.99.1.9). Catalysed by protoporphyrin/coproporphyrin ferrochelatase: Fech.
9. Fe-coproporphyrin III <=> Heme. Reaction R11522.

[Steroid hormone biosynthesis, cholesterol => pregnenolone => progesterone (module M00107, partly present)]
1. Cholesterol <=> 20alpha-Hydroxycholesterol. Cholesterol + Oxygen + 2 H+ + 2 Reduced adrenal ferredoxin <=> 20alpha-Hydroxycholesterol + H2O + 2 Oxidized adrenal ferredoxin (R01454, EC 1.14.15.6). Catalysed by cholesterol monooxygenase (side-chain-cleaving): Cyp11a1 (102905324).
2. 20alpha-Hydroxycholesterol <=> 20alpha,22beta-Dihydroxycholesterol. 20alpha-Hydroxycholesterol + Oxygen + 2 Reduced adrenal ferredoxin + 2 H+ <=> 20alpha,22beta-Dihydroxycholesterol + H2O + 2 Oxidized adrenal ferredoxin (R04854, EC 1.14.15.6). Catalysed by cholesterol monooxygenase (side-chain-cleaving): Cyp11a1.
3. From the substrate of step 1: Cholesterol <=> 22(R)-Hydroxycholesterol. Cholesterol + Oxygen + 2 Reduced adrenal ferredoxin + 2 H+ <=> 22(R)-Hydroxycholesterol + H2O + 2 Oxidized adrenal ferredoxin (R02723, EC 1.14.15.6). Catalysed by cholesterol monooxygenase (side-chain-cleaving): Cyp11a1.
4. 22(R)-Hydroxycholesterol <=> 20alpha,22beta-Dihydroxycholesterol. 22(R)-Hydroxycholesterol + Oxygen + 2 Reduced adrenal ferredoxin + 2 H+ <=> 20alpha,22beta-Dihydroxycholesterol + H2O + 2 Oxidized adrenal ferredoxin (R04855, EC 1.14.15.6). Catalysed by cholesterol monooxygenase (side-chain-cleaving): Cyp11a1.
5. 20alpha,22beta-Dihydroxycholesterol <=> Pregnenolone. 20alpha,22beta-Dihydroxycholesterol + Oxygen + 2 Reduced adrenal ferredoxin + 2 H+ <=> 4-Methylpentanal + Pregnenolone + 2 H2O + 2 Oxidized adrenal ferredoxin (R03933, EC 1.14.15.6). Catalysed by cholesterol monooxygenase (side-chain-cleaving): Cyp11a1.
6. Pregnenolone <=> Progesterone. Reaction R02216.

[O-glycan biosynthesis, mucin type core (module M00056, partly present)]
1. [Protein]-L-serine + UDP-N-acetyl-D-galactosamine <=> Tn antigen. Reaction R05907.
2. Tn antigen <=> Thomsen-Friedenreich antigen. UDP-D-galactose + Tn antigen <=> UDP + Thomsen-Friedenreich antigen (R05908, EC 2.4.1.122). Catalysed by glycoprotein-N-acetylgalactosamine 3-beta-galactosyltransferase: C1galt1 (102920568); C1GALT1-specific chaperone 1: C1galt1c1 (102923090).
3. Thomsen-Friedenreich antigen <=> (Gal)1 (GalNAc)1 (GlcNAc)1 (Ser/Thr)1. UDP-N-acetyl-D-glucosamine + Thomsen-Friedenreich antigen <=> UDP + G00025 (R05912, EC 2.4.1.102). Catalysed by beta-1,3-galactosyl-O-glycosyl-glycoprotein beta-1,6-N-acetylglucosaminyltransferase: Gcnt1 (102918857); N-acetylglucosaminyltransferase 3, mucin type: Gcnt3 (102916197); beta-1,6-N-acetylglucosaminyltransferase 4: Gcnt4 (102918702).
4. From the product of step 1: Tn antigen <=> (GalNAc)1 (GlcNAc)1 (Ser/Thr)1. UDP-N-acetyl-D-glucosamine + Tn antigen <=> UDP + G00028 (R05909, EC 2.4.1.147). Catalysed by acetylgalactosaminyl-O-glycosyl-glycoprotein beta-1,3-N-acetylglucosaminyltransferase: B3gnt6 (102906205).
5. (GalNAc)1 (GlcNAc)1 (Ser/Thr)1 <=> (GalNAc)1 (GlcNAc)2 (Ser/Thr)1. UDP-N-acetyl-D-glucosamine + G00028 <=> UDP + G00029 (R05915, EC 2.4.1.148). Catalysed by N-acetylglucosaminyltransferase 3, mucin type: Gcnt3.
6. From the product of step 1: Tn antigen <=> (GalNAc)1 (GlcNAc)1 (Ser/Thr)1. UDP-N-acetyl-D-glucosamine + Tn antigen <=> UDP + G00031 (R05910, EC 2.4.1.102). Catalysed by beta-1,3-galactosyl-O-glycosyl-glycoprotein beta-1,6-N-acetylglucosaminyltransferase: Gcnt1.

[Tyrosine degradation, tyrosine => homogentisate (module M00044, partly present)]
1. L-Tyrosine <=> 3-(4-Hydroxyphenyl)pyruvate. L-Tyrosine + 2-Oxoglutarate <=> 3-(4-Hydroxyphenyl)pyruvate + L-Glutamate (R00734, EC 2.6.1.1, 2.6.1.5). Catalysed by tyrosine aminotransferase: Tat; aspartate aminotransferase, cytoplasmic: Got1 (102908390), Got1l1 (102925857); aspartate aminotransferase, mitochondrial: Got2 (102907019). Alternatively: L-Tyrosine + H2O + Oxygen <=> 3-(4-Hydroxyphenyl)pyruvate + Ammonia + Hydrogen peroxide (R00729, EC 1.4.3.2). Catalysed by L-amino-acid oxidase: 102925807.
2. 3-(4-Hydroxyphenyl)pyruvate <=> Homogentisate. Reaction R02521.
3. Homogentisate <=> 4-Maleylacetoacetate. Homogentisate + Oxygen <=> 4-Maleylacetoacetate (R02519, EC 1.13.11.5). Catalysed by homogentisate 1,2-dioxygenase: Hgd (102911557).
4. 4-Maleylacetoacetate <=> 4-Fumarylacetoacetate (R03181, EC 5.2.1.2). Catalysed by maleylacetoacetate isomerase: Gstz1 (102921283).
5. 4-Fumarylacetoacetate <=> Acetoacetate + Fumarate. Acetoacetate + Fumarate <=> 4-Fumarylacetoacetate + H2O (R01364, EC 3.7.1.2). Catalysed by fumarylacetoacetase: Fah (102923747).

[C5 isoprenoid biosynthesis, mevalonate pathway (module M00095, partly present)]
1. Acetyl-CoA <=> Acetoacetyl-CoA. Reaction R00238 (Acat1, Acaa2, Hadhb, 102920646), as in step 28 of module M00087.
2. Acetoacetyl-CoA + Acetyl-CoA <=> (S)-3-Hydroxy-3-methylglutaryl-CoA. (S)-3-Hydroxy-3-methylglutaryl-CoA + CoA <=> Acetyl-CoA + H2O + Acetoacetyl-CoA (R01978, EC 2.3.3.10). Catalysed by hydroxymethylglutaryl-CoA synthase: Hmgcs1 (102911739), Hmgcs2 (102919187).
3. (S)-3-Hydroxy-3-methylglutaryl-CoA <=> (R)-Mevalonate. (R)-Mevalonate + CoA + 2 NADP+ <=> (S)-3-Hydroxy-3-methylglutaryl-CoA + 2 NADPH + 2 H+ (R02082, EC 1.1.1.34). Catalysed by hydroxymethylglutaryl-CoA reductase (NADPH): Hmgcr (102910586).
4. (R)-Mevalonate <=> (R)-5-Phosphomevalonate. Reaction R02245.
5. (R)-5-Phosphomevalonate <=> (R)-5-Diphosphomevalonate. ATP + (R)-5-Phosphomevalonate <=> ADP + (R)-5-Diphosphomevalonate (R03245, EC 2.7.4.2). Catalysed by phosphomevalonate kinase: Pmvk (102911373).
6. (R)-5-Diphosphomevalonate <=> Isopentenyl diphosphate. ATP + (R)-5-Diphosphomevalonate <=> ADP + Orthophosphate + Isopentenyl diphosphate + CO2 (R01121, EC 4.1.1.33). Catalysed by diphosphomevalonate decarboxylase: Mvd (102924788).
7. Isopentenyl diphosphate <=> Dimethylallyl diphosphate. Reaction R01123.

[Purine degradation, xanthine => urea (module M00546, partly present)]
1. Xanthine <=> Urate. Reaction R02103 (Xdh), as in step 7 of module M00958. Alternatively: Reaction R02107 (Xdh), as in step 7 of module M00958.
2. Urate <=> 5-Hydroxyisourate. Urate + Oxygen + H2O <=> 5-Hydroxyisourate + Hydrogen peroxide (R02106, EC 1.7.3.3). Catalysed by urate oxidase: 102912690.
3. 5-Hydroxyisourate <=> 5-Hydroxy-2-oxo-4-ureido-2,5-dihydro-1H-imidazole-5-carboxylate. 5-Hydroxyisourate + H2O <=> 5-Hydroxy-2-oxo-4-ureido-2,5-dihydro-1H-imidazole-5-carboxylate (R06601, EC 3.5.2.17). Catalysed by 5-hydroxyisourate hydrolase: 102924845.
4. 5-Hydroxy-2-oxo-4-ureido-2,5-dihydro-1H-imidazole-5-carboxylate <=> (S)-Allantoin. Reaction R06604.
5. (S)-Allantoin <=> Allantoate. Reaction R02425.
6. Allantoate <=> Urea. Allantoate + H2O <=> (S)-Ureidoglycolate + Urea (R02422, EC 3.5.3.4). Catalysed by allantoicase: Allc (102909629).

[Guanine ribonucleotide biosynthesis, IMP => GDP,GTP (module M00050, partly present)]
1. IMP <=> Xanthosine 5'-phosphate. Reaction R01130.
2. Xanthosine 5'-phosphate <=> GMP. ATP + Xanthosine 5'-phosphate + Ammonia <=> AMP + Diphosphate + GMP (R01230, EC 6.3.5.2). Catalysed by GMP synthase (glutamine-hydrolysing): Gmps (102913661). Alternatively: ATP + Xanthosine 5'-phosphate + L-Glutamine + H2O <=> AMP + Diphosphate + GMP + L-Glutamate (R01231, EC 6.3.5.2). Catalysed by GMP synthase (glutamine-hydrolysing): Gmps.
3. GMP <=> GDP. ATP + GMP <=> ADP + GDP (R00332, EC 2.7.4.8). Catalysed by guanylate kinase: Guk1 (102926192).
4. GDP <=> GTP. ATP + GDP <=> ADP + GTP (R00330, EC 2.7.4.6). Catalysed by nucleoside-diphosphate kinase: Nme6, Nme7, Nme3, Nme4, 102928554.

[Inositol phosphate metabolism, Ins(1,3,4,5)P4 => Ins(1,3,4)P3 => myo-inositol (module M00131, partly present)]
1. 1D-myo-Inositol 1,3,4,5-tetrakisphosphate <=> 1D-myo-Inositol 1,3,4-trisphosphate. 1D-myo-Inositol 1,3,4,5-tetrakisphosphate + H2O <=> 1D-myo-Inositol 1,3,4-trisphosphate + Orthophosphate (R03430, EC 3.1.3.56). Catalysed by inositol polyphosphate 5-phosphatase INPP5J/K: Inpp5j (102906767), Inpp5k (102909689).
2. 1D-myo-Inositol 1,3,4-trisphosphate <=> D-myo-Inositol 3,4-bisphosphate. 1D-myo-Inositol 1,3,4-trisphosphate + H2O <=> D-myo-Inositol 3,4-bisphosphate + Orthophosphate (R03427, EC 3.1.3.57). Catalysed by inositol polyphosphate 1-phosphatase: Inpp1 (102912841).
3. D-myo-Inositol 3,4-bisphosphate <=> 1D-myo-Inositol 3-phosphate. D-myo-Inositol 3,4-bisphosphate + H2O <=> 1D-myo-Inositol 3-phosphate + Orthophosphate (R04372, EC 3.1.3.66). Catalysed by inositol polyphosphate-4-phosphatase: Inpp4b (102905007), Inpp4a (102906002).
4. 1D-myo-Inositol 3-phosphate <=> myo-Inositol. 1D-myo-Inositol 3-phosphate + H2O <=> myo-Inositol + Orthophosphate (R01187, EC 3.1.3.25). Catalysed by myo-inositol-1(or 4)-monophosphatase: Impa2 (102906962), Impa1 (102909277).

[Lipoic acid biosynthesis, plants and bacteria, octanoyl-ACP => dihydrolipoyl-E2/H (module M00881, partly present)]
1. Octanoyl-[acp] <=> [Lipoyl-carrier protein E2]-N6-octanoyl-L-lysine. Octanoyl-[acp] + Lipoyl-carrier protein E2 <=> [Lipoyl-carrier protein E2]-N6-octanoyl-L-lysine + Acyl-carrier protein (R12427, EC 2.3.1.181). Catalysed by lipoyltransferase 1: Lipt1.
2. [Lipoyl-carrier protein E2]-N6-octanoyl-L-lysine <=> Enzyme N6-(dihydrolipoyl)lysine. [Lipoyl-carrier protein E2]-N6-octanoyl-L-lysine + [Fe-S] cluster scaffold protein carrying a [4Fe-4S]2+ cluster + 2 S-Adenosyl-L-methionine + 2 Reduced [2Fe-2S] ferredoxin + 8 H+ <=> Enzyme N6-(dihydrolipoyl)lysine + [Fe-S] cluster scaffold protein + 2 Hydrogen sulfide + 4 Fe2+ + 2 L-Methionine + 2 5'-Deoxyadenosine + 2 Oxidized [2Fe-2S] ferredoxin (R12423, EC 2.8.1.8). Catalysed by lipoyl synthase: Lias.
3. From the substrate of step 1: Octanoyl-[acp] <=> [Glycine cleavage system H]-N6-octanoyl-L-lysine. Reaction R12428 (Lipt2), as in step 1 of module M00883.
4. [Glycine cleavage system H]-N6-octanoyl-L-lysine <=> Dihydrolipoylprotein. Reaction R12424 (Lias), as in step 2 of module M00883.

[Guanine ribonucleotide degradation, GMP => Urate (module M00959, partly present)]
1. GMP <=> Guanosine. GMP + H2O <=> Guanosine + Orthophosphate (R01227, EC 3.1.3.5). Catalysed by 5'-nucleotidase: Nt5c, Nt5c1a, Nt5c1b, Nt5c2, Nt5m, 102924138; 5'-nucleotidase: Nt5e.
2. Guanosine <=> Guanine. Reaction R02147.
3. Guanine <=> Xanthine. Guanine + H2O <=> Xanthine + Ammonia (R01676, EC 3.5.4.3). Catalysed by guanine deaminase: Gda (102921353).
4. Xanthine <=> Urate. Reaction R02103 (Xdh), as in step 7 of module M00958. Alternatively: Reaction R02107 (Xdh), as in step 7 of module M00958.

[Glycosaminoglycan biosynthesis, linkage tetrasaccharide (module M00057, partly present)]
1. [Protein]-L-serine <=> (Xyl)1 (Ser)1. UDP-D-xylose + [Protein]-L-serine <=> UDP + G00154 (R05925, EC 2.4.2.26). Catalysed by protein xylosyltransferase: Xylt2 (102914582), Xylt1 (102924660).
2. (Xyl)1 (Ser)1 <=> (Gal)1 (Xyl)1 (Ser)1. UDP-D-galactose + G00154 <=> UDP + G00155 (R05926, EC 2.4.1.133). Catalysed by xylosylprotein 4-beta-galactosyltransferase: B4galt7 (102929005).
3. (Gal)1 (Xyl)1 (Ser)1 <=> (Gal)2 (Xyl)1 (Ser)1. Reaction R05927.
4. (Gal)2 (Xyl)1 (Ser)1 <=> (Gal)2 (GlcA)1 (Xyl)1 (Ser)1. UDP-D-glucuronate + G00156 <=> UDP + G00157 (R05928, EC 2.4.1.135). Catalysed by galactosylgalactosylxylosylprotein 3-beta-glucuronosyltransferase 3: B3gat3 (102907811).

[Melatonin biosynthesis, animals, tryptophan => serotonin => melatonin (module M00037, partly present)]
1. L-Tryptophan <=> 5-Hydroxy-L-tryptophan. Tetrahydrobiopterin + L-Tryptophan + Oxygen <=> 5-Hydroxy-L-tryptophan + Dihydrobiopterin + H2O (R01814, EC 1.14.16.4). Catalysed by tryptophan 5-monooxygenase: Tph2 (102927453), Tph1 (102928373).
